model_r7 (LabFisUFV/lista-GEM): Starch and sucrose metabolism
Organism: an organism or community that the file does not name
19 reactions and 38 genes.
The model file names no subsystems; reactions are grouped by the subsystem or pathway that their identifiers have in BiGG, VMH, KEGG or MetaCyc, so a group may be only a fragment of its pathway.

reaction | equation | compartment | EC | gene rule | PMID
alpha,alpha-trehalase | H2O + trehalose → 2 D-glucose | vacuole | 3.2.1.28 | ODQ71629.1 | -
alpha-glucosidase | H2O + maltose → 2 D-glucose | cytoplasm | 3.2.1.10, 3.2.1.20 | ODQ68842.1 or ODQ69164.1 or ODQ69382.1 or ODQ69915.1 or ODQ69958.1 or ODQ71069.1 or ODQ71836.1 or ODQ72872.1 or ODQ72902.1 or ODQ73295.1 or ODQ75363.1 | -
hexokinase (D-glucose:ATP) | ATP + D-glucose → ADP + D-glucose 6-phosphate + H+ | cytoplasm | 2.7.1.1, 2.7.1.2 | ODQ72957.1 or ODQ76220.1 | -
alpha,alpha-trehalose-phosphate synthase (UDP-forming) | D-glucose 6-phosphate + UDP-D-glucose → alpha,alpha-trehalose 6-phosphate + H+ + UDP | cytoplasm | 2.4.1.15, 3.1.3.12 | ODQ72634.1 or ODQ73643.1 or ODQ74496.1 | -
trehalose-phosphatase | alpha,alpha-trehalose 6-phosphate + H2O → phosphate + trehalose | cytoplasm | 2.4.1.15, 3.1.3.12 | ODQ73643.1 or ODQ74496.1 | -
alpha,alpha-trehalase | H2O + trehalose → 2 D-glucose | cytoplasm | 3.2.1.28 | ODQ71629.1 | -
glucose-6-phosphate isomerase | D-glucose 6-phosphate ⇌ D-fructose 6-phosphate | cytoplasm | 5.3.1.9 | ODQ75626.1 | -
phosphoglucomutase | D-glucose 6-phosphate ⇌ D-glucose 1-phosphate | cytoplasm | 5.4.2.2 | ODQ72706.1 | -
UTP-glucose-1-phosphate uridylyltransferase | D-glucose 1-phosphate + H+ + UTP ⇌ diphosphate + UDP-D-glucose | cytoplasm | 2.7.7.9 | ODQ75666.1 | -
1,3-beta-glucan synthase | UDP-D-glucose [cytoplasm] → (1->3)-beta-D-glucan [cell envelope] + H+ [cytoplasm] + UDP [cytoplasm] | several | 2.4.1.34 | ODQ71533.1 | -
glycogen (starch) synthase | H2O + UDP-D-glucose → glycogen + H+ + UDP | cytoplasm | 2.4.1.11, 2.4.1.186 | ODQ70914.1 and ODQ75175.1 | -
glucan 1,4-alpha-glucosidase | glycogen + H2O → D-glucose | cytoplasm | 2.4.1.25, 3.2.1.33 | ODQ71169.1 | -
glycogen phosphorylase | glycogen + phosphate → D-glucose 1-phosphate | cytoplasm | 2.4.1.1 | ODQ76379.1 | -
exo-1,3-beta-glucan glucohydrase | (1->3)-beta-D-glucan + H2O → D-glucose | extracellular | 3.2.1.58, 3.2.1.6 | ODQ70559.1 | -
hexokinase (D-fructose:ATP) | ATP + D-fructose → ADP + D-fructose 6-phosphate + H+ | cytoplasm | 2.7.1.1 | ODQ72957.1 or ODQ76220.1 | -
hexokinase (D-mannose:ATP) | ATP + D-mannose → ADP + D-mannose 6-phosphate + H+ | cytoplasm | 2.7.1.1 | ODQ72957.1 or ODQ76220.1 | -
phosphopentomutase | alpha-D-ribose 1-phosphate(2-) ⇌ ribose-5-phosphate | cytoplasm | 5.4.2.2, 5.4.2.7 | ODQ72706.1 or ODQ73134.1 | -
sucrose hydrolyzing enxyme | H2O + sucrose → D-fructose + D-glucose | extracellular | 3.2.1.26 | ODQ69462.1 or ODQ71018.1 or ODQ71402.1 or ODQ71430.1 or ODQ76778.1 | -
cellobiose glucohydrolase | cellobiose + H2O → 2 D-glucose | cytoplasm | 3.2.1.21 | ODQ68881.1 or ODQ69195.1 or ODQ71049.1 or ODQ73391.1 or ODQ75284.1 or ODQ76196.1 | -

Genes: ODQ71533.1, ODQ71629.1, ODQ72634.1, ODQ73643.1, ODQ74496.1, ODQ68842.1, ODQ69164.1, ODQ69382.1, ODQ69915.1, ODQ69958.1, ODQ71069.1, ODQ71836.1, ODQ72872.1, ODQ72902.1, ODQ73295.1, ODQ75363.1, ODQ70559.1, ODQ71169.1, ODQ75626.1, ODQ70914.1, ODQ75175.1, ODQ76379.1, ODQ72957.1, ODQ76220.1, ODQ72706.1, ODQ73134.1, ODQ69462.1, ODQ71018.1, ODQ71402.1, ODQ71430.1, ODQ76778.1, ODQ75666.1, ODQ68881.1, ODQ69195.1, ODQ71049.1, ODQ73391.1, ODQ75284.1, ODQ76196.1